Pathway: Glycine, serine and threonine metabolism - Campylobacter coli 15-537360
KEGG pathway ccq00260
Organism: Campylobacter coli 15-537360 (Prokaryotes > Bacteria > Campylobacterota > Campylobacter)
Derived from the reference map by orthology, which does not show that the pathway is active here.
Class: Metabolism > Amino acid metabolism

Threonine biosynthesis, aspartate => homoserine => threonine (module M00018, complete in this genome)
(1) L-Aspartate => 4-Phospho-L-aspartate. ATP + L-Aspartate <=> ADP + 4-Phospho-L-aspartate (R00480, EC 2.7.2.4). Catalysed by aspartate kinase: N149_1230.
(2) 4-Phospho-L-aspartate => L-Aspartate 4-semialdehyde. L-Aspartate 4-semialdehyde + Orthophosphate + NADP+ <=> 4-Phospho-L-aspartate + NADPH + H+ (R02291, EC 1.2.1.11). Catalysed by aspartate-semialdehyde dehydrogenase: N149_0958.
(3) L-Aspartate 4-semialdehyde <=> L-Homoserine. L-Homoserine + NAD+ <=> L-Aspartate 4-semialdehyde + NADH + H+ (R01773, EC 1.1.1.3). Catalysed by homoserine dehydrogenase: N149_1560. Alternatively: L-Homoserine + NADP+ <=> L-Aspartate 4-semialdehyde + NADPH + H+ (R01775, EC 1.1.1.3). Catalysed by homoserine dehydrogenase: N149_1560.
(4) L-Homoserine => O-Phospho-L-homoserine. ATP + L-Homoserine <=> ADP + O-Phospho-L-homoserine (R01771, EC 2.7.1.39). Catalysed by homoserine kinase: N149_1576.
(5) O-Phospho-L-homoserine => L-Threonine. O-Phospho-L-homoserine + H2O <=> L-Threonine + Orthophosphate (R01466, EC 4.2.3.1). Catalysed by threonine synthase: N149_0754.

Serine biosynthesis, glycerate-3P => serine (module M00020, complete in this genome)
(1) 3-Phospho-D-glycerate <=> 3-Phosphonooxypyruvate. 3-Phospho-D-glycerate + NAD+ <=> 3-Phosphonooxypyruvate + NADH + H+ (R01513, EC 1.1.1.95). Catalysed by D-3-phosphoglycerate dehydrogenase / 2-oxoglutarate reductase: N149_0866.
(2) 3-Phosphonooxypyruvate <=> O-Phospho-L-serine. O-Phospho-L-serine + 2-Oxoglutarate <=> 3-Phosphonooxypyruvate + L-Glutamate (R04173, EC 2.6.1.52). Catalysed by phosphoserine aminotransferase: serC (N149_0325).
(3) O-Phospho-L-serine => L-Serine. O-Phospho-L-serine + H2O <=> L-Serine + Orthophosphate (R00582, EC 3.1.3.3). Catalysed by phosphoserine phosphatase: serB (N149_0277).

Further reactions
- Glycine <=> L-Serine. 5,10-Methylenetetrahydrofolate + Glycine + H2O <=> Tetrahydrofolate + L-Serine (R00945, EC 2.1.2.1). Catalysed by glycine hydroxymethyltransferase: N149_0399.
- L-Serine => Pyruvate. L-Serine <=> Pyruvate + Ammonia (R00220, EC 4.3.1.17, 4.3.1.19). Catalysed by L-serine dehydratase: N149_0129; threonine dehydratase: N149_0768.
- L-Allothreonine => L-2-Amino-3-oxobutanoic acid. L-Allothreonine + NADP+ <=> L-2-Amino-3-oxobutanoic acid + NADPH + H+ (R10851, EC 1.1.1.381). Catalysed by 3-hydroxy acid dehydrogenase / malonic semialdehyde reductase: N149_0773.
- L-Threonine => 2-Oxobutanoate. L-Threonine <=> 2-Oxobutanoate + Ammonia (R00996, EC 4.3.1.19). Catalysed by threonine dehydratase: N149_0768.
- L-Serine <=> D-Serine (R00589, EC 5.1.1.10). Catalysed by amino-acid racemase: N149_0079.
- L-Serine => Phosphatidylserine. CDP-diacylglycerol + L-Serine <=> CMP + Phosphatidylserine (R01800, EC 2.7.8.8). Catalysed by CDP-diacylglycerol---serine O-phosphatidyltransferase: pssA (N149_1057).
- L-Serine => L-Tryptophan. L-Serine + Indoleglycerol phosphate <=> L-Tryptophan + D-Glyceraldehyde 3-phosphate + H2O (R02722, EC 4.2.1.20). Catalysed by tryptophan synthase alpha chain: N149_0347; tryptophan synthase beta chain: trpB (N149_0346).
- 2-Phospho-D-glycerate <=> 3-Phospho-D-glycerate (R01518, EC 5.4.2.12). Catalysed by 2,3-bisphosphoglycerate-independent phosphoglycerate mutase: N149_0432.

Modules complete in this genome
- Serine biosynthesis, glycerate-3P => serine (M00020)
- Threonine biosynthesis, aspartate => homoserine => threonine (M00018)
